One subsystem of bin40.fa_assembly.RAST.mdl (vicru93/Community-scale-metabolic-modelling-in-AD), a genome-scale metabolic model of an organism or community that the file does not name: 19 reactions and 16 genes.
The model file names no subsystems; reactions are grouped by the subsystem or pathway that their identifiers have in BiGG, VMH, KEGG or MetaCyc, so a group may be only a fragment of its pathway.

reaction | equation | compartment | EC | gene rule | PMID
Na+/Proline-L symporter | L-Proline [extracellular space] + Na+ [extracellular space] ⇌ L-Proline [cytosol] + Na+ [cytosol] | several | - | bin40.fa_assembly.RAST.CDS.2906 and bin40.fa_assembly.RAST.CDS.2906_mRNA | -
INSt2r | H+ [extracellular space] + Inosine [extracellular space] ⇌ H+ [cytosol] + Inosine [cytosol] | several | - | bin40.fa_assembly.RAST.CDS.88_mRNA and bin40.fa_assembly.RAST.CDS.88 | -
D-glucosamine transport via PEP:Pyr PTS | Phosphoenolpyruvate [cytosol] + GLUM [extracellular space] ⇌ Pyruvate [cytosol] + D-Glucosamine phosphate [cytosol] | several | - | bin40.fa_assembly.RAST.CDS.1161 and bin40.fa_assembly.RAST.CDS.1693 and bin40.fa_assembly.RAST.CDS.1693_mRNA and bin40.fa_assembly.RAST.CDS.1161_mRNA | -
D-fructose transport via PEP:Pyr PTS | Phosphoenolpyruvate [cytosol] + D-Fructose [extracellular space] ⇌ Pyruvate [cytosol] + D-fructose-1-phosphate [cytosol] | several | - | bin40.fa_assembly.RAST.CDS.1161 and bin40.fa_assembly.RAST.CDS.1693 and bin40.fa_assembly.RAST.CDS.1693_mRNA and bin40.fa_assembly.RAST.CDS.1161_mRNA | -
mannitol transport via PEP:Pyr PTS | Phosphoenolpyruvate [cytosol] + D-Mannitol [extracellular space] ⇌ Pyruvate [cytosol] + D-mannitol-1-phosphate [cytosol] | several | - | bin40.fa_assembly.RAST.CDS.1161 and bin40.fa_assembly.RAST.CDS.1693 and bin40.fa_assembly.RAST.CDS.1693_mRNA and bin40.fa_assembly.RAST.CDS.1161_mRNA | -
maltose transport via PEP:Pyr PTS | Phosphoenolpyruvate [cytosol] + Maltose [extracellular space] ⇌ Pyruvate [cytosol] + maltose-6-phosphate [cytosol] | several | - | bin40.fa_assembly.RAST.CDS.1161 and bin40.fa_assembly.RAST.CDS.1693 and bin40.fa_assembly.RAST.CDS.1693_mRNA and bin40.fa_assembly.RAST.CDS.1161_mRNA | -
Galactitol transport via PEP:Pyr PTS | Phosphoenolpyruvate [cytosol] + Dulcose [extracellular space] ⇌ Pyruvate [cytosol] + Galactitol 1-phosphate [cytosol] | several | - | bin40.fa_assembly.RAST.CDS.1161 and bin40.fa_assembly.RAST.CDS.1693 and bin40.fa_assembly.RAST.CDS.1693_mRNA and bin40.fa_assembly.RAST.CDS.1161_mRNA | -
N-Acetyl-D-glucosamine transport via PEP:Pyr PTS | Phosphoenolpyruvate [cytosol] + N-Acetyl-D-glucosamine [extracellular space] ⇌ Pyruvate [cytosol] + N-Acetyl-D-glucosamine 6-phosphate [cytosol] | several | - | bin40.fa_assembly.RAST.CDS.1161 and bin40.fa_assembly.RAST.CDS.1693 and bin40.fa_assembly.RAST.CDS.1693_mRNA and bin40.fa_assembly.RAST.CDS.1161_mRNA | -
arbutin transport via PEP:Pyr PTS | Phosphoenolpyruvate [cytosol] + Ursin [extracellular space] ⇌ Pyruvate [cytosol] + Arbutin-6P [cytosol] | several | - | bin40.fa_assembly.RAST.CDS.1161 and bin40.fa_assembly.RAST.CDS.1693 and bin40.fa_assembly.RAST.CDS.1693_mRNA and bin40.fa_assembly.RAST.CDS.1161_mRNA | -
D-mannose transport via PEP:Pyr PTS | Phosphoenolpyruvate [cytosol] + D-Mannose [extracellular space] ⇌ Pyruvate [cytosol] + D-mannose-6-phosphate [cytosol] | several | - | bin40.fa_assembly.RAST.CDS.1161 and bin40.fa_assembly.RAST.CDS.1693 and bin40.fa_assembly.RAST.CDS.1693_mRNA and bin40.fa_assembly.RAST.CDS.1161_mRNA | -
trehalose transport via PEP:Pyr PTS | Phosphoenolpyruvate [cytosol] + TRHL [extracellular space] ⇌ Pyruvate [cytosol] + Trehalose 6-phosphate [cytosol] | several | - | bin40.fa_assembly.RAST.CDS.1161 and bin40.fa_assembly.RAST.CDS.1693 and bin40.fa_assembly.RAST.CDS.1693_mRNA and bin40.fa_assembly.RAST.CDS.1161_mRNA | -
Transport of cytidine, extracellular | H+ [extracellular space] + Cytidine [extracellular space] ⇌ H+ [cytosol] + Cytidine [cytosol] | several | - | bin40.fa_assembly.RAST.CDS.88_mRNA and bin40.fa_assembly.RAST.CDS.88 | -
oligopeptide-transporting ATPase | H2O [cytosol] + ATP [cytosol] + Cys-Gly [extracellular space] → ADP [cytosol] + Phosphate [cytosol] + H+ [cytosol] + Cys-Gly [cytosol] | several | 3.6.3.23 | bin40.fa_assembly.RAST.CDS.2894 and bin40.fa_assembly.RAST.CDS.2360 and bin40.fa_assembly.RAST.CDS.2881 and bin40.fa_assembly.RAST.CDS.2881_mRNA and bin40.fa_assembly.RAST.CDS.2894_mRNA and bin40.fa_assembly.RAST.CDS.2360_mRNA and bin40.fa_assembly.RAST.CDS.2008 and bin40.fa_assembly.RAST.CDS.2008_mRNA | -
Transport of deoxyadenosine, extracellular | H+ [extracellular space] + Deoxyadenosine [extracellular space] ⇌ H+ [cytosol] + Deoxyadenosine [cytosol] | several | - | bin40.fa_assembly.RAST.CDS.88_mRNA and bin40.fa_assembly.RAST.CDS.88 | -
D-glucose transport via PEP:Pyr PTS | D-Glucose [extracellular space] + Phosphoenolpyruvate [cytosol] → Pyruvate [cytosol] + D-glucose-6-phosphate [cytosol] | several | - | bin40.fa_assembly.RAST.CDS.1161 and bin40.fa_assembly.RAST.CDS.1693 and bin40.fa_assembly.RAST.CDS.1693_mRNA and bin40.fa_assembly.RAST.CDS.1161_mRNA | -
D-alanyl-D-alanine (DalaDala) transport via ABC system (periplasm) | H2O [cytosol] + ATP [cytosol] + Ala-Ala [extracellular space] → ADP [cytosol] + Phosphate [cytosol] + H+ [cytosol] + Ala-Ala [cytosol] | several | 3.6.3.23 | bin40.fa_assembly.RAST.CDS.2894_mRNA and bin40.fa_assembly.RAST.CDS.2894 | -
deoxyinosine transport in via proton symport (periplasm) | H+ [extracellular space] + Deoxyinosine [extracellular space] ⇌ H+ [cytosol] + Deoxyinosine [cytosol] | several | - | bin40.fa_assembly.RAST.CDS.88_mRNA and bin40.fa_assembly.RAST.CDS.88 | -
acetate reversible transport via proton symport | Acetate [extracellular space] + H+ [extracellular space] ⇌ Acetate [cytosol] + H+ [cytosol] | several | 2.A.1.13.- | - | -
acetaldehyde transport via diffusion (extracellular to periplasm) | Acetaldehyde [cytosol] ⇌ Acetaldehyde [extracellular space] | several | - | - | -

Genes: bin40.fa_assembly.RAST.CDS.2906, bin40.fa_assembly.RAST.CDS.2906_mRNA, bin40.fa_assembly.RAST.CDS.88_mRNA, bin40.fa_assembly.RAST.CDS.88, bin40.fa_assembly.RAST.CDS.1161, bin40.fa_assembly.RAST.CDS.1693, bin40.fa_assembly.RAST.CDS.1693_mRNA, bin40.fa_assembly.RAST.CDS.1161_mRNA, bin40.fa_assembly.RAST.CDS.2894, bin40.fa_assembly.RAST.CDS.2360, bin40.fa_assembly.RAST.CDS.2881, bin40.fa_assembly.RAST.CDS.2881_mRNA, bin40.fa_assembly.RAST.CDS.2894_mRNA, bin40.fa_assembly.RAST.CDS.2360_mRNA, bin40.fa_assembly.RAST.CDS.2008, bin40.fa_assembly.RAST.CDS.2008_mRNA

Subsystem: Transport, Inner Membrane